Glycolysis/gluconeogenesis in Enterococcus faecium TX0133C
Subsystem of AGORA2 Enterococcus faecium TX0133C, a genome-scale metabolic model of Enterococcus faecium TX0133C, version 2.01. It holds 31 reactions and 77 genes.

reaction | equation | compartment | EC | gene rule | PMID
6-phospho-beta-glucosidase | Water + Salicin 6-phosphate → 2-(Hydroxymethyl)phenol + D-Glucose 6-phosphate | cytosol | 3.2.1.86 | WP_002306082.1 or HMPREF9527_RS00740 or HMPREF9527_RS02945 or WP_002294677.1 or HMPREF9527_RS06675 or HMPREF9527_RS02930 or E6A31_RS02535 or WP_002296967.1 or WP_002320970.1 or WP_002321427.1 or HMPREF9527_RS08200 or WP_002289178.1 or HMPREF9527_RS08195 or WP_002313403.1 or HMPREF9527_RS03780 | -
alpha-D-Glucose 6-phosphate ketol-isomerase | D-Glucose 6-phosphate ⇌ beta-D-glucose 6-phosphate | cytosol | 5.3.1.9 | E6A31_RS08105 or HMPREF9527_RS09505 | -
beta-D-Glucose 6-phosphate ketol-isomerase | beta-D-glucose 6-phosphate ⇌ D-Fructose 6-phosphate | cytosol | 5.3.1.9 | E6A31_RS08105 or HMPREF9527_RS09505 | -
Phosphofructokinase | ATP + D-Fructose 6-phosphate → ADP + D-Fructose 1,6-bisphosphate + proton | cytosol | 2.7.1.11 | 749525.3.135_22.peg | -
Fructose-Bisphosphate Aldolase | D-Fructose 1,6-bisphosphate ⇌ Dihydroxyacetone phosphate + Glyceraldehyde 3-phosphate | cytosol | 4.1.2.13 | 749525.3.2003_5.peg or 749525.3.547_5.peg | -
Triose-Phosphate Isomerase | Dihydroxyacetone phosphate ⇌ Glyceraldehyde 3-phosphate | cytosol | 5.3.1.1 | 749525.3.381_45.peg | -
Glyceraldehyde-3-Phosphate Dehydrogenase | Glyceraldehyde 3-phosphate + Nicotinamide adenine dinucleotide + hydrogenphosphate ⇌ 3-Phospho-D-glyceroyl phosphate + proton + Nicotinamide adenine dinucleotide - reduced | cytosol | 1.2.1.12, 1.2.1.59 | 749525.3.2729_11.peg or 749525.3.383_11.peg | -
Diphosphoglyceromutase | 3-Phospho-D-glyceroyl phosphate ⇌ 2,3-bisphosphonato-D-glycerate(5-) + proton | cytosol | 5.4.2.4 | HMPREF9527_RS02060 | -
Phosphoglycerate Kinase | 3-Phospho-D-glycerate + ATP ⇌ 3-Phospho-D-glyceroyl phosphate + ADP | cytosol | 2.7.2.3 | 749525.3.382_30.peg | -
Fructose-Bisphosphatase | D-Fructose 1,6-bisphosphate + Water → D-Fructose 6-phosphate + hydrogenphosphate | cytosol | 3.1.3.11 | 749525.3.2650_9.peg | -
Glucose-6-Phosphate Isomerase | D-Glucose 6-phosphate ⇌ D-Fructose 6-phosphate | cytosol | 5.3.1.9 | 749525.3.1944_27.peg | -
phosphoglucomutase | beta D-Glucose 1-phosphate ⇌ beta-D-glucose 6-phosphate | cytosol | 5.4.2.2 | (pgmB or HMPREF9527_RS07885 or HMPREF9527_RS03120 or HMPREF9527_RS09310 or WP_002301607.1 or HMPREF9527_RS09945 or HMPREF9527_RS00815) or (HMPREF9527_RS09310 or WP_002301607.1 or pgmB or HMPREF9527_RS07885 or HMPREF9527_RS03120 or HMPREF9527_RS00815 or HMPREF9527_RS09945) | -
Phosphoglucomutase | D-Glucose 1-phosphate ⇌ D-Glucose 6-phosphate | cytosol | 5.4.2.2, 5.4.2.5, 5.4.2.8 | (HMPREF9527_RS08210 or WP_002300335.1) or (HMPREF9527_RS00815 or HMPREF9527_RS09945 or WP_002301607.1 or HMPREF9527_RS09310 or HMPREF9527_RS03120 or HMPREF9527_RS07885 or pgmB) | -
Salicin 6 phosphate glucohydrolase | Water + Salicin 6-phosphate → 2-(Hydroxymethyl)phenol + beta-D-glucose 6-phosphate | cytosol | 3.2.1.86 | (HMPREF9527_RS03780 or WP_002313403.1 or HMPREF9527_RS08195 or WP_002289178.1 or HMPREF9527_RS08200 or WP_002321427.1 or WP_002320970.1 or E6A31_RS02535 or HMPREF9527_RS02930 or WP_002296967.1 or HMPREF9527_RS06675 or WP_002294677.1 or HMPREF9527_RS00740 or HMPREF9527_RS02945 or WP_002306082.1) or (HMPREF9527_RS08200 or WP_002289178.1 or HMPREF9527_RS08195 or WP_002320970.1 or WP_002321427.1 or HMPREF9527_RS03780 or WP_002313403.1 or WP_002306082.1 or HMPREF9527_RS02945 or HMPREF9527_RS00740 or WP_002296967.1 or E6A31_RS02535 or HMPREF9527_RS02930 or WP_002294677.1 or HMPREF9527_RS06675) | -
Arbutin 6-phosphate glucohydrolase | Arbutin 6-phosphate + Water → D-Glucose 6-phosphate + Hydroquinone | cytosol | 3.2.1.86 | WP_002296967.1 or E6A31_RS02535 or HMPREF9527_RS02930 or WP_002294677.1 or HMPREF9527_RS06675 or WP_002306082.1 or HMPREF9527_RS00740 or HMPREF9527_RS02945 or HMPREF9527_RS03780 or WP_002313403.1 or HMPREF9527_RS08200 or WP_002289178.1 or HMPREF9527_RS08195 or WP_002320970.1 or WP_002321427.1 | -
Arbutin 6-phosphate glucohydrolase | Arbutin 6-phosphate + Water → beta-D-glucose 6-phosphate + Hydroquinone | cytosol | 3.2.1.86 | (HMPREF9527_RS03780 or WP_002313403.1 or HMPREF9527_RS08195 or WP_002289178.1 or HMPREF9527_RS08200 or WP_002320970.1 or WP_002321427.1 or E6A31_RS02535 or WP_002296967.1 or HMPREF9527_RS02930 or WP_002294677.1 or HMPREF9527_RS06675 or HMPREF9527_RS02945 or HMPREF9527_RS00740 or WP_002306082.1) or (WP_002321427.1 or WP_002320970.1 or HMPREF9527_RS08200 or WP_002289178.1 or HMPREF9527_RS08195 or WP_002313403.1 or HMPREF9527_RS03780 or WP_002306082.1 or HMPREF9527_RS02945 or HMPREF9527_RS00740 or HMPREF9527_RS06675 or WP_002294677.1 or WP_002296967.1 or E6A31_RS02535 or HMPREF9527_RS02930) | -
Acetyl Coenzyme A Synthetase | Acetate + ATP + Coenzyme A → Acetyl-CoA + AMP + Diphosphate | cytosol | 6.2.1.1 | - | -
pyruvate dehydrogenase (dihydrolipoamide) reversible | S-Acetyldihydrolipoamide + Coenzyme A ⇌ Acetyl-CoA + dihydrolipoamide | cytosol | 2.3.1.12 | HMPREF9527_RS01295 | -
pyruvate dehydrogenase (dihydrolipoamide dehydrogenase) | dihydrolipoamide + Nicotinamide adenine dinucleotide → proton + lipoamide + Nicotinamide adenine dinucleotide - reduced | cytosol | 1.8.1.4 | E6A31_RS02345 or HMPREF9527_RS01290 or HMPREF9527_RS02075 | -
alpha-D-Hexose 1-phosphate 1,6-phosphomutase | alpha-D-Hexose 1-phosphate ⇌ alpha-D-Hexose 6-phosphate | cytosol | - | pgmB or HMPREF9527_RS03120 or HMPREF9527_RS07885 or HMPREF9527_RS09310 or WP_002301607.1 or HMPREF9527_RS09945 or HMPREF9527_RS00815 | -
alcohol dehydrogenase (ethanol) | Ethanol + Nicotinamide adenine dinucleotide ⇌ Acetaldehyde + proton + Nicotinamide adenine dinucleotide - reduced | cytosol | 1.1.1.1, 1.1.1.71 | (E6A31_RS02965 or HMPREF9527_RS06860 or E6A31_RS13330 or E6A31_RS07065 or HMPREF9527_RS11695 or E6A31_RS07060 or WP_002287572.1 or E6A31_RS00955) or (E6A31_RS02965 or E6A31_RS13330 or HMPREF9527_RS06860 or E6A31_RS07065 or E6A31_RS07060 or HMPREF9527_RS11695 or WP_002287572.1 or E6A31_RS00955) | -
6-phospho-beta-glucosidase | 6-Phospho-beta-D-glucosyl-(1,4)-D-glucose + Water → D-Glucose 6-phosphate + D-glucose | cytosol | 3.2.1.86 | (WP_002294677.1 or HMPREF9527_RS06675 or E6A31_RS02535 or HMPREF9527_RS02930 or WP_002296967.1 or HMPREF9527_RS02945 or HMPREF9527_RS00740 or WP_002306082.1 or WP_002313403.1 or HMPREF9527_RS03780 or WP_002321427.1 or WP_002320970.1 or WP_002289178.1 or HMPREF9527_RS08195 or HMPREF9527_RS08200) or (HMPREF9527_RS03780 or WP_002313403.1 or HMPREF9527_RS08200 or HMPREF9527_RS08195 or WP_002289178.1 or WP_002321427.1 or WP_002320970.1 or E6A31_RS02535 or WP_002296967.1 or HMPREF9527_RS02930 or HMPREF9527_RS06675 or WP_002294677.1 or WP_002306082.1 or HMPREF9527_RS00740 or HMPREF9527_RS02945) | -
aldose 1-epimerase (glucose), reversible | beta D-glucose ⇌ D-glucose | cytosol | 5.1.3.3 | HMPREF9527_RS01965 or HMPREF9527_RS13630 or HMPREF9527_RS03115 or E6A31_RS05295 | -
Hexokinase (D-Glucose:ATP) | ATP + D-glucose → ADP + D-Glucose 6-phosphate + proton | cytosol | 2.7.1.1, 2.7.1.2 | WP_002288462.1 or HMPREF9527_RS05765 | -
Enolase | D-Glycerate 2-phosphate ⇌ Water + Phosphoenolpyruvate | cytosol | 4.2.1.11 | 749525.3.380_3.peg | -
Pyruvate Kinase | ADP + proton + Phosphoenolpyruvate → ATP + Pyruvate | cytosol | 2.7.1.40 | 749525.3.134_36.peg | -
L-Lactate Dehydrogenase | L-lactate + Nicotinamide adenine dinucleotide ⇌ proton + Nicotinamide adenine dinucleotide - reduced + Pyruvate | cytosol | 1.1.1.27 | (E6A31_RS06465 or HMPREF9527_RS08050 or HMPREF9527_RS10050 or E6A31_RS12500) or (E6A31_RS06465 or HMPREF9527_RS10050 or E6A31_RS12500 or HMPREF9527_RS08050) | -
fructose-1-phosphate kinase | ATP + D-Fructose 1-phosphate → ADP + D-Fructose 1,6-bisphosphate + proton | cytosol | 2.7.1.56 | ((WP_002288288.1 or HMPREF9527_RS06975 or HMPREF9527_RS00980) and (HMPREF9527_RS00980 or HMPREF9527_RS06975 or WP_002302188.1 or HMPREF9527_RS06235 or pfkB)) or (WP_002321344.1 or HMPREF9527_RS01960) | -
ATPD-glucose 6-phosphotransferase | ATP + beta D-glucose → ADP + beta-D-glucose 6-phosphate + proton | cytosol | 2.7.1.1 | HMPREF9527_RS05765 or WP_002288462.1 | -
Phosphofructokinase | ATP + D-Tagatose 6-phosphate → ADP + proton + D-Tagatose 1,6-biphosphate | cytosol | 2.7.1.11 | ((pfkB or WP_002302188.1 or HMPREF9527_RS06235 or HMPREF9527_RS06975 or HMPREF9527_RS00980) and (HMPREF9527_RS06975 or HMPREF9527_RS00980 or WP_002288288.1)) or (pfkA or HMPREF9527_RS00655) or (HMPREF9527_RS11585 or HMPREF9527_RS13710 or HMPREF9527_RS00765) or ispE or (WP_002321344.1 or HMPREF9527_RS01960) | -
Phosphoglycerate Mutase | D-Glycerate 2-phosphate ⇌ 3-Phospho-D-glycerate | cytosol | 5.4.2.1, 5.4.2.11, 5.4.2.12 | 749525.3.1733_33.peg or 749525.3.1863_33.peg or 749525.3.749_33.peg | -